Organism: Saccharomyces cerevisiae S288C
Source: YMDB

Proteins
Probable 1-acyl-sn-glycerol-3-phosphate acyltransferase (SLC1, YDL052C, P33333); Glycerol-3-phosphate O-acyltransferase 1 (GPT1, YBL011W, P32784); Glycerol-3-phosphate O-acyltransferase 2 (GPT2, YKR067W, P36148); Lysophospholipid acyltransferase (ALE1, YOR175C, Q08548); CDP-diacylglycerol--glycerol-3-phosphate 3-phosphatidyltransferase (PGS1, YCL004W, P25578); Phosphatidate cytidylyltransferase (CDS1, YBR029C, P38221); Cardiolipin synthase (CRD1, YDL142C, Q07560); Lipase 5 (TGL5, YOR081C, Q12043); Lipase 4 (TGL4, YKR089C, P36165); Phosphatidylglycerophosphatase GEP4, mitochondrial (GEP4, YHR100C, P38812); Taz1p (N1NWI7); Cld1p (N1P9W4); Mitochondrial distribution and morphology protein 35 (MDM35, YKL053C-A, O60200); Mitochondrial distribution and morphology protein 10 (MDM10, YAL010C, P18409); Maintenance of mitochondrial morphology protein 1 (MMM1, YLL006W, P41800); Mitochondrial distribution and morphology protein 34 (MDM34, YGL219C, P53083); Phosphatidate cytidylyltransferase, mitochondrial (TAM41, YGR046W, P53230); Protein UPS1, mitochondrial (UPS1, YLR193C, Q05776); Lysophosphatidic acid:oleoyl-CoA acyltransferase 1 (LOA1, YPR139C, Q06508); Mitochondrial distribution and morphology protein 12 (MDM12, YOL009C, Q92328)

Metabolites
Coenzyme A; Glycerol 3-phosphate; Pyrophosphate; LPA(16:0/0:0); Cytidine triphosphate; Palmityl-CoA; Dihydroxyacetone phosphate; Cytidine monophosphate; NADPH; NADP; hexadec-2-enoyl-CoA; palmitoyl-CoA; hydron; water; phosphate; PA(16:0/16:1(9Z)); CL(10:0/14:0/16:0/26:1(9Z)); 1-MLCL(0:0/10:0/14:0/16:0); 2-MLCL(10:0/14:0/16:0/0:0); CDP-DG(10:0/14:0); CDP-DG(16:0/26:1(9Z)); PA(10:0/14:0); PGP(16:0/16:0); PG(16:0/16:0); Glycerone phosphate

Reactions of these enzymes among the pathway's metabolites
1. PA(10:0/14:0) + Hydrogen Ion + Cytidine triphosphate => Pyrophosphate + CDP-DG(10:0/14:0); enzyme: Phosphatidate cytidylyltransferase (CDS1), Phosphatidate cytidylyltransferase, mitochondrial (TAM41)
2. CDP-DG(10:0/14:0) + Glycerol 3-phosphate => PGP(16:0/16:0) + Hydrogen Ion + Cytidine monophosphate; enzyme: CDP-diacylglycerol--glycerol-3-phosphate 3-phosphatidyltransferase (PGS1)
3. PGP(16:0/16:0) + water => phosphate + PG(16:0/16:0); enzyme: Phosphatidylglycerophosphatase GEP4, mitochondrial (GEP4)
4. PG(16:0/16:0) + CDP-DG(16:0/26:1(9Z)) => Cytidine monophosphate + Hydrogen Ion + CL(10:0/14:0/16:0/26:1(9Z)); enzyme: Cardiolipin synthase (CRD1)
5. CL(10:0/14:0/16:0/26:1(9Z)) => 1-MLCL(0:0/10:0/14:0/16:0); enzyme: Cld1p (N1P9W4)
6. 2-MLCL(10:0/14:0/16:0/0:0) => CL(10:0/14:0/16:0/26:1(9Z)); enzyme: Taz1p (N1NWI7)

Pathway: Cardiolipin Biosynthesis CL(10:0/14:0/16:0/26:1(9Z)) (PW004094)